Vitamin D metabolism in Homo sapiens
Subsystem of blankName (saracardoso/Metabolic_Models), a genome-scale metabolic model of Homo sapiens. It holds 28 reactions and 10 genes.

1. MAR02117, EC 1.14.13.-
   H+ + NADPH + O2 + vitamin D3 -> calcidiol + H2O + NADP+  (mitochondria)
   Genes: CYP2E1 or CYP27A1
   Evidence: PMID 7937829
   KEGG R03611 Closed in the default model.

2. MAR02138, EC 1.14.13.126
   calcidiol + H+ + NADPH + O2 -> (24R)-24,25-dihydroxycalciol + H2O + NADP+  (mitochondria)
   Genes: CYP24A1
   Evidence: PMID 12466393, 12485911

3. MAR02140, EC 1.14.13.126
   (24R)-24,25-dihydroxycalciol + H+ + NADH + O2 -> calcitetrol + H2O + NAD+  (mitochondria)
   Genes: CYP24A1 Closed in the default model.

4. MAR02143, EC 1.14.13.-
   calcitetrol + H+ + NADPH + O2 -> 24-oxo-1alpha,25-dihydroxyvitamin D3 + 2 H2O + NADP+  (mitochondria)
   Genes: COQ6 or CYP2E1 or CYP4V2

5. MAR02145, EC 1.14.13.-
   24-oxo-1alpha,25-dihydroxyvitamin D3 + H+ + NADPH + O2 -> 24-oxo-1alpha,23,25-trihydroxyvitamin D3 + H2O + NADP+  (mitochondria)
   Genes: COQ6 or CYP2E1 or CYP4V2
   Evidence: PMID 11012668
   MetaNetX MNXR103763

6. MAR08006
   (24R)-24,25-dihydroxycalciol + H+ + NADPH + O2 -> calcitetrol + H2O + NADP+  (mitochondria) Closed in the default model.

7. RE1309M (MAR02767), EC 3.4.24.16
   (24R)-24,25-dihydroxycalciol + H+ + NADH + O2 -> 23S,25,26-trihydroxyvitamin D3 + H2O + NAD+  (mitochondria)
   Genes: CYP24A1
   Evidence: PMID 11012668
   MetaNetX MNXR103507

8. MAR02134, EC 1.14.13.-
   23S,25,26-trihydroxyvitamin D3 + O2 -> 25-hydroxyvitamin D3-26,23-lactol + H2O2  (mitochondria)
   Genes: COQ6 or CYP2E1 or CYP4V2
   Evidence: PMID 11012668
   MetaNetX MNXR103508

9. MAR02136, EC 1.14.13.-
   25-hydroxyvitamin D3-26,23-lactol + O2 -> 25-hydroxyvitamin D3-26,23-lactone + H2O2  (mitochondria)
   Genes: COQ6 or CYP2E1 or CYP4V2
   Evidence: PMID 11012668
   MetaNetX MNXR103509

10. MAR08008
   calcidiol + H+ + NADPH + O2 -> calcitriol + H2O + NADP+  (mitochondria)
   Genes: LRP2 and CUBN and CYP27B1 and GC
   KEGG R03610; MetaNetX MNXR94738 Closed in the default model.

11. MAR02130, EC 1.14.13.-
   23s,25-dihydroxyvitamin D3 + H2O + NADP+ -> calcidiol + H+ + NADPH + O2  (mitochondria)
   Genes: COQ6 or CYP2E1 or CYP4V2
   Evidence: PMID 11012668
   MetaNetX MNXR103505 Closed in the default model.

12. MAR02132, EC 1.14.13.-
   23s,25-dihydroxyvitamin D3 + H+ + NADH + O2 -> 23S,25,26-trihydroxyvitamin D3 + H2O + NAD+  (mitochondria)
   Genes: COQ6 or CYP2E1 or CYP4V2
   Evidence: PMID 11012668
   MetaNetX MNXR103507 Closed in the default model.

13. MAR07996, EC 1.14.13.15
   H+ + NADPH + O2 + vitamin D2 -> 25-hydroxyvitamin D2 + H2O + NADP+  (mitochondria)
   Genes: CYP27A1
   MetaNetX MNXR105200

14. MAR07999, EC 1.14.13.126
   25-hydroxyvitamin D2 + H+ + NADPH + O2 -> 24R,25-dihyoxyvitamin D2 + H2O + NADP+  (mitochondria)
   Genes: CYP24A1

15. MAR08004
   25-hydroxyvitamin D2 + H+ + NADPH + O2 -> 1-alpha,25-dihydroxyvitamin D2 + H2O + NADP+  (mitochondria)
   Genes: LRP2 and CUBN and CYP27B1 and GC
   MetaNetX MNXR94740 Closed in the default model.

16. MAR08011
   previtamin D3 -> provitamin D3  (cytosol)
   MetaNetX MNXR103353 Closed in the default model.

17. MAR02114
   provitamin D3 -> vitamin D3  (cytosol)
   KEGG R03311; MetaNetX MNXR125322

18. MAR02115, EC 1.14.13.159
   H+ + NADPH + O2 + vitamin D3 -> calcidiol + H2O + NADP+  (cytosol)
   Genes: CYP2R1
   Evidence: PMID 15465040, 7937829
   KEGG R03611; MetaNetX MNXR96979

19. MAR02118, EC 1.14.13.13
   calcidiol + H+ + NADPH + O2 -> calcitriol + H2O + NADP+  (cytosol)
   Genes: LRP2 and CUBN and CYP27B1 and GC
   Evidence: PMID 11856765, 12855575
   KEGG R03610; MetaNetX MNXR124828 Closed in the default model.

20. MAR02129, EC 1.14.13.-
   calcidiol + H+ + NADPH + O2 -> 23s,25-dihydroxyvitamin D3 + H2O + NADP+  (cytosol)
   Genes: COQ6 or CYP2E1 or CYP4V2
   Evidence: PMID 11012668
   MetaNetX MNXR103505

21. MAR02131, EC 1.14.13.-
   23s,25-dihydroxyvitamin D3 + H+ + NADH + O2 -> 23S,25,26-trihydroxyvitamin D3 + H2O + NAD+  (cytosol)
   Genes: COQ6 or CYP2E1 or CYP4V2
   Evidence: PMID 11012668
   MetaNetX MNXR103506

22. MAR02133, EC 1.14.13.-
   23S,25,26-trihydroxyvitamin D3 + O2 -> 25-hydroxyvitamin D3-26,23-lactol + H2O2  (cytosol)
   Genes: COQ6 or CYP2E1 or CYP4V2
   Evidence: PMID 11012668
   MetaNetX MNXR103508

23. MAR02135, EC 1.14.13.-
   25-hydroxyvitamin D3-26,23-lactol + O2 -> 25-hydroxyvitamin D3-26,23-lactone + H2O2  (cytosol)
   Genes: COQ6 or CYP2E1 or CYP4V2
   Evidence: PMID 11012668
   MetaNetX MNXR103509

24. MAR02137, EC 1.14.13.126
   calcidiol + H+ + NADPH + O2 -> (24R)-24,25-dihydroxycalciol + H2O + NADP+  (cytosol)
   Genes: CYP24A1
   Evidence: PMID 12466393, 12485911
   MetaNetX MNXR94736

25. MAR02139, EC 1.14.13.126
   (24R)-24,25-dihydroxycalciol + H+ + NADH + O2 -> calcitetrol + H2O + NAD+  (cytosol)
   Genes: CYP24A1

26. MAR02142, EC 1.14.13.-
   calcitetrol + H+ + NADPH + O2 -> 24-oxo-1alpha,25-dihydroxyvitamin D3 + 2 H2O + NADP+  (cytosol)
   Genes: COQ6 or CYP2E1 or CYP4V2

27. MAR02144, EC 1.14.13.-
   24-oxo-1alpha,25-dihydroxyvitamin D3 + H+ + NADPH + O2 -> 24-oxo-1alpha,23,25-trihydroxyvitamin D3 + H2O + NADP+  (cytosol)
   Genes: COQ6 or CYP2E1 or CYP4V2
   Evidence: PMID 11012668
   MetaNetX MNXR103763

28. MAR08014
   previtamin D3 -> vitamin D3  (cytosol)
   MetaNetX MNXR105197 Closed in the default model.